One subsystem of AGORA2 Bacillus mycoides VDM019, a genome-scale metabolic model of Bacillus mycoides VDM019, version 2.01: 4 reactions and 1 gene.

1. 1,7-dimethylxanthine:oxygen oxidoreductase
   Water + O2 + Paraxanthine => 1,7-Dimethyluric acid + Hydrogen peroxide  (cytosol)
   Genes: WP_002167839.1

2. 1-methylxanthine:oxygen oxidoreductase
   1-Methylxanthine + Water + O2 => 1-Methyluric acid + Hydrogen peroxide  (cytosol)
   Genes: WP_002167839.1

3. 3,7-dimethylxanthine:oxygen oxidoreductase
   3,7-Dimethylxanthine + Water + O2 => 3,7-Dimethyluric acid + Hydrogen peroxide  (cytosol)
   Genes: WP_002167839.1

4. 7-methylxanthine:oxygen oxidoreductase
   7-Methylxanthine + Water + O2 => 7-Methyluric acid + Hydrogen peroxide  (cytosol)
   Genes: WP_002167839.1

Subsystem: Caffeine metabolism